Organism: Homo sapiens
Category: Metabolic

Summary:
A triglyceride (TG, triacylglycerol, TAG, or triacylglyceride) is an ester derived from glycerol and three fatty acids. Triglycerides are the main constituents of body fat in humans and other animals, as well as vegetable fat. They are also present in the blood to enable the bidirectional transference of adipose fat and blood glucose from the liver, and are a major component of human skin oils. (Wikipedia) De novo biosynthesis of triglycerides is also known as the phosphatidic acid pathway, and it is mainly associated with the liver and adipose tissue. All membrane-localized enzymes are coloured dark green in the image. First, dihydroxyacetone phosphate (or glycerone phosphate) from glycolysis is used by the cytosolic enzyme glycerol-3-phosphate dehydrogenase [NAD(+)] to synthesize sn-glycerol 3-phosphate. Second, the mitochondrial outer membrane enzyme glycerol-3-phosphate acyltransferase esterifies an acyl-group to the sn-1 position of sn-glycerol 3-phosphate to form 1-acyl-sn-glycerol 3-phosphate (lysophosphatidic acid or LPA). The next three steps are localized to the endoplasmic reticulum membrane. The enzyme 1-acyl-sn-glycerol-3-phosphate acyltransferase converts LPA into phosphatidic acid (1,2-diacyl-sn-glycerol 3-phosphate) by esterifying an acyl-group to the sn-2 position of the glycerol backbone. Next, magnesium-dependent phosphatidate phosphatase catalyzes the conversion of phosphatidic acid into diacylglycerol. Last, the enzyme diacylglycerol O-acyltransferase synthesizes triacylglycerol from diacylglycerol and a fatty acyl-CoA.

Proteins:
Glycerol-3-phosphate acyltransferase 1, mitochondrial (GPAM, Q9HCL2); Glycerol-3-phosphate dehydrogenase [NAD(+)], cytoplasmic (GPD1, P21695); 1-acyl-sn-glycerol-3-phosphate acyltransferase alpha (AGPAT1, Q99943); Diacylglycerol O-acyltransferase 1 (DGAT1, O75907); Phosphatidate phosphatase LPIN1 (LPIN1, Q14693)

Metabolites:
Coenzyme A; DG(18:4(6Z,9Z,12Z,15Z)/18:4(6Z,9Z,12Z,15Z)/0:0); Dihydroxyacetone phosphate; Eicosatetraenoyl-CoA; Glycerol 3-phosphate; Hydrogen Ion; LPA(18:4(6Z,9Z,12Z,15Z)/0:0); NAD; NADH; PA(18:4(6Z,9Z,12Z,15Z)/18:4(6Z,9Z,12Z,15Z)); Phosphate; Stearidonoyl-CoA; TG(18:4(6Z,9Z,12Z,15Z)/18:4(6Z,9Z,12Z,15Z)/20:4(8Z,11Z,14Z,17Z)); Water

Reactions and transport:
1. NADH + Dihydroxyacetone phosphate + Hydrogen Ion => NAD + Glycerol 3-phosphate; catalyst: Glycerol-3-phosphate dehydrogenase [NAD(+)], cytoplasmic (GPD1)
2. Glycerol 3-phosphate + Stearidonoyl-CoA => Coenzyme A + LPA(18:4(6Z,9Z,12Z,15Z)/0:0); catalyst: Glycerol-3-phosphate acyltransferase 1, mitochondrial (GPAM)
3. LPA(18:4(6Z,9Z,12Z,15Z)/0:0) + Stearidonoyl-CoA => Coenzyme A + PA(18:4(6Z,9Z,12Z,15Z)/18:4(6Z,9Z,12Z,15Z)); catalyst: 1-acyl-sn-glycerol-3-phosphate acyltransferase alpha (AGPAT1)
4. Water + PA(18:4(6Z,9Z,12Z,15Z)/18:4(6Z,9Z,12Z,15Z)) => DG(18:4(6Z,9Z,12Z,15Z)/18:4(6Z,9Z,12Z,15Z)/0:0) + Phosphate; catalyst: Phosphatidate phosphatase LPIN1 (LPIN1)
5. DG(18:4(6Z,9Z,12Z,15Z)/18:4(6Z,9Z,12Z,15Z)/0:0) + Eicosatetraenoyl-CoA => Coenzyme A + TG(18:4(6Z,9Z,12Z,15Z)/18:4(6Z,9Z,12Z,15Z)/20:4(8Z,11Z,14Z,17Z)); catalyst: Diacylglycerol O-acyltransferase 1 (DGAT1)

Linked pathways:
Glycolysis via Dihydroxyacetone phosphate

References:
PMID 18238778, PMID 21873652, PMID 16214399, PMID 8944226, PMID 24549054, PMID 7772607, PMID 14702039, PMID 17974005

Pathway: De Novo Triacylglycerol Biosynthesis TG(18:4(6Z,9Z,12Z,15Z)/18:4(6Z,9Z,12Z,15Z)/20:4(8Z,11Z,14Z,17Z)) (SMP0025879, PW026754)